One subsystem of 1715004.0 (lanl/friendlyNets), a genome-scale metabolic model of Clostridiales bacterium KLE1615: 3 reactions and 3 genes.
The model file names no subsystems; reactions are grouped by the subsystem or pathway that their identifiers have in BiGG, VMH, KEGG or MetaCyc, so a group may be only a fragment of its pathway.

1. Butanoyl-CoA:acetate CoA-transferase, EC 2.8.3.8
   Butyryl-CoA + Acetate ⇌ Butyrate + Acetyl-CoA  (cytosol)
   Genes: WP_066561723.1

2. rxn02527, EC 1.1.1.-
   Butanal + NADH + H+ ⇌ n-Butanol + NAD  (cytosol)
   Genes: WP_066558416.1

3. Acetoacetate:CoA ligase (AMP-forming), EC 6.2.1.16
   ATP + CoA + Acetoacetate → PPi + AMP + H+ + Acetoacetyl-CoA  (cytosol)
   Genes: WP_066559709.1

Subsystem: Butanoate metabolism